Carbon fixation in photosynthetic organisms in Methylocystis bryophila
Subsystem of mbry_add_from_modelseed_4 (xinlia/BuildGEM), a genome-scale metabolic model of Methylocystis bryophila. It holds 4 reactions.
The model file names no subsystems; reactions are grouped by the subsystem or pathway that their identifiers have in BiGG, VMH, KEGG or MetaCyc, so a group may be only a fragment of its pathway.

1. Sedoheptulose 1,7-bisphosphate D-glyceraldehyde-3-phosphate-lyase, EC 4.1.2.-, 4.1.2.13
   Sedoheptulose 1,7-bisphosphate => Glycerone-phosphate + D-Erythrose4-phosphate  (cytosol)

2. ATP:D-ribulose-5-phosphate 1-phosphotransferase, EC 2.7.1.19
   ATP + D-Ribulose5-phosphate => D-Ribulose 1,5-bisphosphate + ADP + H+  (cytosol)

3. D-Fructose 6-phosphate:D-glyceraldehyde-3-phosphate glycolaldehyde transferase, EC 2.2.1.1
   D-fructose-6-phosphate + Glyceraldehyde3-phosphate => D-Xylulose5-phosphate + D-Erythrose4-phosphate  (cytosol)

4. D-fructose-6-phosphate D-erythrose-4-phosphate-lyase (adding phosphate; acetyl-phosphate-forming), EC 4.1.2.22
   Phosphate + D-fructose-6-phosphate => H2O + Acetylphosphate + D-Erythrose4-phosphate  (cytosol)